One subsystem of ec3HP (hongzhonglu/Unified_Yeast_GEMs_Database), a genome-scale metabolic model of Saccharomyces cerevisiae S288C: 33 reactions and 22 genes.
The model file names no subsystems; reactions are grouped by the subsystem or pathway that their identifiers have in BiGG, VMH, KEGG or MetaCyc, so a group may be only a fragment of its pathway.

1. aldehyde dehydrogenase (acetylaldehyde, NAD) (No1)
   acetaldehyde [mitochondrion] + H2O [mitochondrion] + NAD [mitochondrion] + 7.73754e-06 prot_P46367 [cytoplasm] → acetate [mitochondrion] + 2 H+ [mitochondrion] + NADH [mitochondrion]
   Genes: ALD4 [YOR374W]

2. aldehyde dehydrogenase (acetylaldehyde, NADP) (arm)
   acetaldehyde + H2O + NADP(+) → pmet_r_0175  (mitochondrion)
   Genes: ALD5 [YER073W] or ALD4 [YOR374W]

3. aldehyde dehydrogenase (indole-3-acetaldehyde, NAD) (No1)
   H2O [mitochondrion] + indol-3-ylacetaldehyde [mitochondrion] + NAD [mitochondrion] + 3.90851e-06 prot_P46367 [cytoplasm] → 2 H+ [mitochondrion] + indole-3-acetate [mitochondrion] + NADH [mitochondrion]
   Genes: ALD4 [YOR374W]

4. aldehyde dehydrogenase (indole-3-acetaldehyde, NADP) (arm)
   H2O + indol-3-ylacetaldehyde + NADP(+) → pmet_r_0178  (mitochondrion)
   Genes: ALD5 [YER073W] or ALD4 [YOR374W]

5. Aminobutyraldehyde dehydrogenase (No1)
   4-aminobutanal [mitochondrion] + H2O [mitochondrion] + NAD [mitochondrion] + 3.90851e-06 prot_P46367 [cytoplasm] → gamma-aminobutyrate [mitochondrion] + 2 H+ [mitochondrion] + NADH [mitochondrion]
   Genes: ALD4 [YOR374W]

6. catalase (No1)
   2 hydrogen peroxide + 3.26797e-10 prot_P06115 → 2 H2O + oxygen  (cytoplasm)
   Genes: CTT1 [YGR088W]

7. catalase (No1)
   2 hydrogen peroxide [peroxisome] + 3.26797e-10 prot_P15202 [cytoplasm] → 2 H2O [peroxisome] + oxygen [peroxisome]
   Genes: CTA1 [YDR256C]

8. L-tryptophan:oxygen 2,3-oxidoreductase (decyclizing) (No1)
   L-tryptophan + oxygen + 2.31481e-05 prot_P47125 → N-formyl-L-kynurenine  (cytoplasm)
   Genes: BNA2 [YJR078W]

9. N-formyl-L-kynurenine amidohydrolase (No1)
   H2O + N-formyl-L-kynurenine + 1.72533e-06 prot_Q04066 → formate + H+ + L-kynurenine  (cytoplasm)
   Genes: BNA7 [YDR428C]

10. kynureninase (No1)
   H2O + L-kynurenine + 0.00120773 prot_Q05979 → anthranilate + H+ + L-alanine  (cytoplasm)
   Genes: BNA5 [YLR231C]

11. kynurenine aminotransferase (reversible) (No1)
   L-alanine + kynurenic acid + 1.80375e-07 prot_P47039 → L-kynurenine + pyruvate  (cytoplasm)
   Genes: BNA3 [YJL060W]

12. kynurenine 3-monooxygenase (No1)
   H+ + L-kynurenine + NADPH + oxygen + 0.000136836 prot_P38169 → 3-hydroxy-L-kynurenine + H2O + NADP(+)  (cytoplasm)
   Genes: BNA4 [YBL098W]

13. 3-hydroxy-L-kynurenine hydrolase (No1)
   3-hydroxy-L-kynurenine + H2O + 7.93651e-05 prot_Q05979 → 3-hydroxyanthranilate + L-alanine  (cytoplasm)
   Genes: BNA5 [YLR231C]

14. 3-hydroxyanthranilate 3,4-dioxygenase (No1)
   3-hydroxyanthranilate + oxygen + 1.11111e-05 prot_P47096 → 2-amino-3-carboxymuconate-6-semialdehyde + H+  (cytoplasm)
   Genes: BNA1 [YJR025C]

15. aldehyde dehydrogenase (acetaldehyde, NADP) (No1)
   acetaldehyde + H2O + NADP(+) + 1.26263e-05 prot_P54115 → acetate + 2 H+ + NADPH  (cytoplasm)
   Genes: ALD6 [YPL061W]

16. aldehyde dehydrogenase (indole-3-acetaldehyde, NADP) (No1)
   H2O + indol-3-ylacetaldehyde + NADP(+) + 1.26263e-05 prot_P54115 → 2 H+ + indole-3-acetate + NADPH  (cytoplasm)
   Genes: ALD6 [YPL061W]

17. kynurenine aminotransferase (No1)
   L-kynurenine + pyruvate + 1.38198e-06 prot_P47039 → L-alanine + kynurenic acid  (cytoplasm)
   Genes: BNA3 [YJL060W]

18. N-formyltyrosine oxidase (No1)
   H+ + 2 N-formyl-L-tyrosine + NADPH + 0.000108085 prot_P21595 + 0.000108085 prot_P21623 → N,N'-diformyldityrosine + NADP(+)  (cytoplasm)
   Genes: DIT2 [YDR402C] and DIT1 [YDR403W]

19. oxoglutarate dehydrogenase (lipoamide) (No1)
   2-oxoglutarate [mitochondrion] + H+ [mitochondrion] + lipoamide [mitochondrion] + 9.99201e-06 prot_P09624 [cytoplasm] + 9.99201e-06 prot_P19262 [cytoplasm] + 9.99201e-06 prot_P20967 [cytoplasm] → CO2 [mitochondrion] + S(8)-succinyldihydrolipoamide [mitochondrion]
   Genes: KGD1 [YIL125W] and KGD2 [YDR148C] and LPD1 [YFL018C]

20. oxoglutarate dehydrogenase (dihydrolipoamide S-succinyltransferase) (No1)
   CoA [mitochondrion] + S(8)-succinyldihydrolipoamide [mitochondrion] + 9.99201e-06 prot_P09624 [cytoplasm] + 9.99201e-06 prot_P19262 [cytoplasm] + 9.99201e-06 prot_P20967 [cytoplasm] → dihydrolipoamide [mitochondrion] + succinyl-CoA [mitochondrion]
   Genes: KGD1 [YIL125W] and KGD2 [YDR148C] and LPD1 [YFL018C]

21. glycine-cleavage complex (lipoamide) (arm)
   dihydrolipoamide + NAD → pmet_r_0505  (mitochondrion)
   Genes: (GCV3 [YAL044C] and GCV1 [YDR019C] and LPD1 [YFL018C] and GCV2 [YMR189W]) or (KGD2 [YDR148C] and LPD1 [YFL018C] and KGD1 [YIL125W])

22. phytoceramidase (No1)
   cerotic acid [endoplasmic reticulum] + phytosphingosine [endoplasmic reticulum] + 2.17014e-06 prot_P21595 [cytoplasm] → ceramide-2 (C26) [endoplasmic reticulum]
   Genes: DIT2 [YDR402C]

23. 2-aminoadipate transaminase (arm)
   2-oxoadipic acid + L-glutamate → pmet_r_0018  (cytoplasm)
   Genes: YER152C or ARO8 [YGL202W] or BNA3 [YJL060W]

24. acetyl-CoA C-acetyltransferase (No1)
   2 acetyl-CoA + 3.08642e-07 prot_P41338 → acetoacetyl-CoA + CoA  (cytoplasm)
   Genes: ERG10 [YPL028W]

25. acetyl-CoA C-acetyltransferase (reversible) (No1)
   acetoacetyl-CoA + CoA + 5.55556e-11 prot_P41338 → 2 acetyl-CoA  (cytoplasm)
   Genes: ERG10 [YPL028W]

26. acetyl-CoA C-acetyltransferase (No1)
   2 acetyl-CoA [mitochondrion] + 3.08642e-07 prot_P41338 [cytoplasm] → acetoacetyl-CoA [mitochondrion] + CoA [mitochondrion]
   Genes: ERG10 [YPL028W]

27. acetyl-CoA C-acetyltransferase (reversible) (No1)
   acetoacetyl-CoA [mitochondrion] + CoA [mitochondrion] + 5.55556e-11 prot_P41338 [cytoplasm] → 2 acetyl-CoA [mitochondrion]
   Genes: ERG10 [YPL028W]

28. phenylalanine transaminase (No1)
   2-oxoglutarate + L-phenylalanine + 2.31481e-07 prot_P53090 → keto-phenylpyruvate + L-glutamate  (cytoplasm)
   Genes: ARO8 [YGL202W]

29. phenylalanine transaminase (reversible) (No1)
   keto-phenylpyruvate + L-glutamate + 2.31481e-07 prot_P53090 → 2-oxoglutarate + L-phenylalanine  (cytoplasm)
   Genes: ARO8 [YGL202W]

30. tryptophan transaminase (No1)
   2-oxoglutarate + L-tryptophan + 7.93651e-07 prot_P53090 → indole-3-pyruvate + L-glutamate  (cytoplasm)
   Genes: ARO8 [YGL202W]

31. tyrosine transaminase (No1)
   3-(4-hydroxyphenyl)pyruvate + L-glutamate + 2.31481e-07 prot_P53090 → 2-oxoglutarate + L-tyrosine  (cytoplasm)
   Genes: ARO8 [YGL202W]

32. 2-aminoadipate transaminase (reversible) (arm)
   2-oxoglutarate + L-2-aminoadipate → pmet_r_0018_REV  (cytoplasm)
   Genes: YER152C or ARO8 [YGL202W] or BNA3 [YJL060W]

33. tyrosine transaminase (reversible) (No1)
   2-oxoglutarate + L-tyrosine + 5.55556e-07 prot_P53090 → 3-(4-hydroxyphenyl)pyruvate + L-glutamate  (cytoplasm)
   Genes: ARO8 [YGL202W]

Subsystem: Tryptophan metabolism